# Cardiolipin Biosynthesis CL(14:0/16:0/23:0/a-25:0) (SMP0274372)

Organism: Mus musculus
Category: Metabolite Pathway / Metabolic

## Description
Cardiolipin (CL) is an important component of the inner mitochondrial membrane where it constitutes about 20% of the total lipid composition. It is essential for the optimal function of numerous enzymes that are involved in mitochondrial energy metabolism (Wikipedia). Cardiolipin biosynthesis occurs mainly in the mitochondria, but there also exists an alternative synthesis route for CDP-diacylglycerol that takes place in the endoplasmic reticulum. This second route may supplement this pathway. All membrane-localized enzymes are coloured dark green in the image. First, dihydroxyacetone phosphate (or glycerone phosphate) from glycolysis is used by the cytosolic enzyme glycerol-3-phosphate dehydrogenase [NAD(+)] to synthesize sn-glycerol 3-phosphate. Second, the mitochondrial outer membrane enzyme glycerol-3-phosphate acyltransferase esterifies an acyl-group to the sn-1 position of sn-glycerol 3-phosphate to form 1-acyl-sn-glycerol 3-phosphate (lysophosphatidic acid or LPA). Third, the enzyme 1-acyl-sn-glycerol-3-phosphate acyltransferase converts LPA into phosphatidic acid (PA or 1,2-diacyl-sn-glycerol 3-phosphate) by esterifying an acyl-group to the sn-2 position of the glycerol backbone. PA is then transferred to the inner mitochondrial membrane to continue cardiolipin synthesis. Fourth, magnesium-dependent phosphatidate cytidylyltransferase catalyzes the conversion of PA into CDP-diacylglycerol. Fifth, CDP-diacylglycerol--glycerol-3-phosphate 3-phosphatidyltransferase synthesizes phosphatidylglycerophosphate (PGP). Sixth, phosphatidylglycerophosphatase and protein-tyrosine phosphatase dephosphorylates PGP to form phosphatidylglycerol (PG). Last, cardiolipin synthase catalyzes the synthesis of cardiolipin by transferring a phosphatidyl group from a second CDP-diacylglycerol to PG. It requires a divalent metal cation cofactor.

## References
PMID 3027100, PMID 3755721, PMID 3015943, PMID 1721057, PMID 16682971, PMID 16141072